One subsystem of Prokaryote_Universal (emmamglass/reconstructor), a genome-scale metabolic model of an organism or community that the file does not name: 5 reactions.
The model file names no subsystems; reactions are grouped by the subsystem or pathway that their identifiers have in BiGG, VMH, KEGG or MetaCyc, so a group may be only a fragment of its pathway.

reaction | equation | compartment | EC | gene rule | PMID
rxn12135 | Corynantheal ⇌ 2 H+ + Cinchoninone | cytosol | - | - | -
RXN-9211 | NADPH + 3 H+ + 2 Cinchoninone ⇌ NADP + Cinchonine + Cinchonidine | cytosol | - | - | -
rxn45504_c | 2 NADP + Cinchonine + Cinchonidine ⇌ 2 NADPH + 2 H+ + 2 Cinchoninone | cytosol | - | - | -
RXN-9212 | NADPH + 3 H+ + 2 Quinidinone ⇌ NADP + Quinine + Quinidine | cytosol | - | - | -
cinchoninone NADPH oxidoreductase | 2 NADP + Quinine + Quinidine ⇌ 2 NADPH + 2 H+ + 2 Quinidinone | cytosol | - | - | -

Subsystem: cinchona alkaloids biosynthesis